Sulfur cycle - Zobellia laminariae
KEGG pathway zla01320
Organism: Zobellia laminariae (Prokaryotes > Bacteria > Bacteroidota > Zobellia)
Derived from the reference map by orthology, which does not show that the pathway is active here.
Only part of this genome's gene assignments is listed here.
Class: Pathway map

Sulfur is one of the six most common chemical elements CHNOPS that constitute living organisms. This map shows a biogeochemical cycle of sulfur compounds and how different microorganisms are responsible for chemical transformations under different environments including atmospheric, hydrospheric and lithospheric environments. Details of chemical reactions and responsible enzymes are shown in map00920 for Sulfur metabolism. Here chemical transformations are represented by KEGG modules, including sulfur reduction from elemental sulfur to hydrogen sulfide by sulfur-reducing bacteria and archaea, sulfide oxidation from hydrogen sulfide to elemental sulfur by sulfur-oxidizing phototrophs, sulfur oxidataion from thiosulfate to sulfate by sulfur-oxidizing chemotrophs, dissimilatory sulfate reduction by sulfate-reducing bacteria and archaea, and assimilatory sulfate reduction by both prokaryotes and eukaryotes excluding animals.

Assimilatory sulfate reduction, sulfate => H2S (module M00176, partly present):
1) Sulfate => Adenylyl sulfate. ATP + Sulfate <=> Diphosphate + Adenylyl sulfate (R00529, EC 2.7.7.4). Catalysed by sulfate adenylyltransferase subunit 1: Q5W13_04110; sulfate adenylyltransferase subunit 2: cysD (Q5W13_04115).
2) Adenylyl sulfate => 3'-Phosphoadenylyl sulfate. Reaction R00509.
3) 3'-Phosphoadenylyl sulfate => Sulfite. Thioredoxin + 3'-Phosphoadenylyl sulfate <=> Thioredoxin disulfide + Sulfite + Adenosine 3',5'-bisphosphate (R02021, EC 1.8.4.8). Catalysed by phosphoadenosine phosphosulfate reductase: Q5W13_04120.
4) Sulfite => Hydrogen sulfide. Hydrogen sulfide + 3 NADP+ + 3 H2O <=> Sulfite + 3 NADPH + 3 H+ (R00858, EC 1.8.1.2). Catalysed by sulfite reductase (NADPH) flavoprotein alpha-component: Q5W13_15220. Alternatively: Hydrogen sulfide + 6 Oxidized ferredoxin + 3 H2O <=> Sulfite + 6 Reduced ferredoxin + 6 H+ (R00859, EC 1.8.7.1). Catalysed by sulfite reductase (ferredoxin): Q5W13_04105.
